One subsystem of 1262736.0 (lanl/friendlyNets), a genome-scale metabolic model of Bacteroides sp. CAG:144: 6 reactions and 1 gene.
The model file names no subsystems; reactions are grouped by the subsystem or pathway that their identifiers have in BiGG, VMH, KEGG or MetaCyc, so a group may be only a fragment of its pathway.

1. Biotin:CoA ligase (AMP-forming), EC 6.2.1.11, 6.3.4.10, 6.3.4.11
   BIOT + ATP => PPi + Biotinyl-5-AMP  (cytosol)
   Genes: CDA22167.1

2. Biotinyl-5'-AMP:apo-[carboxylase] ligase (AMP-forming), EC 6.3.4.10, 6.3.4.11, 6.3.4.15
   Biotinyl-5-AMP + Apo-[carboxylase] <=> AMP + H+ + Holo-[carboxylase]  (cytosol)
   Genes: CDA22167.1

3. pimelyl-[acyl-carrier protein] methyl ester hydrolase, EC 3.1.1.85
   H2O + O-[S-(6-methoxycarbonylhexanoyl)pantetheine-4'-phosphoryl]-L-serine(1-) residue => Methanol + 7-Hydroxy-7-oxoheptanoyl-[acyl-carrier protein]  (cytosol)

4. RXN-11484, EC 2.3.1.47
   L-Alanine + H+ + 7-Hydroxy-7-oxoheptanoyl-[acyl-carrier protein] => CO2 + 8-Amino-7-oxononanoate + ACP  (cytosol)

5. S-Adenosyl-L-methionine:8-amino-7-oxononanoate aminotransferase, EC 2.6.1.62
   8-Amino-7-oxononanoate + S-Adenosyl-L-methionine => 7-8-Diaminononanoate + S-Adenosyl-4-methylthio-2-oxobutanoate  (cytosol)

6. 7,8-Diaminononanoate:carbon-dioxide cyclo-ligase, EC 6.3.3.3
   ATP + CO2 + 7-8-Diaminononanoate => ADP + Phosphate + 3 H+ + Dethiobiotin  (cytosol)

Subsystem: Biotin metabolism